One subsystem of AGORA2 Mycobacterium avium subsp paratuberculosis S5, a genome-scale metabolic model of Mycobacterium avium subsp paratuberculosis S5, version 2.01: 49 reactions and 154 genes.
Reactions are grouped by the subsystem they have in other AGORA2 strains.

- 2-methylbutanoyl-CoA(4-) + dihydrolipoamide <=> S-(2-Methylbutanoyl)-dihydrolipoamide + CoA in the cytoplasm. (S)-2-methylbutanoyl-CoA:enzyme N6-(dihydrolipoyl)lysine S-(2-methylbutanoyl)transferase (EC 2.3.1.168), encoded by D522_RS11360 or D522_RS05460.
- dihydrolipoamide + Isovaleryl-CoA <=> S-(2-Methylbutanoyl)-dihydrolipoamide + CoA in the cytoplasm. 3-methylbutanoyl-CoA:enzyme N6-(dihydrolipoyl)lysine (EC 2.3.1.168), encoded by D522_RS05460 or D522_RS11360.
- 2-Methyl-1-hydroxybutyl-TPP + lipoamide <=> S-(2-Methylbutanoyl)-dihydrolipoamide + Thiamine diphosphate in the cytoplasm. LPAMMBT2 (EC 1.2.4.4), encoded by D522_RS05455 and D522_RS05450.
- 3-methyl-2-oxobutanoate + H+ + Thiamine diphosphate => 2-Methyl-1-hydroxypropyl-TPP + CO2 in the cytoplasm. Branched-chain alpha-keto acid dehydrogenase, E1 component, beta subunit (EC 1.2.4.4), encoded by D522_RS05455 and D522_RS05450.
- 2-Methyl-1-hydroxypropyl-TPP + lipoamide <=> S-(2-Methylpropanoyl)-dihydrolipoamide + Thiamine diphosphate in the cytoplasm. LPAMMPT (EC 1.2.4.4), encoded by D522_RS05455 and D522_RS05450.
- dihydrolipoamide + isobutyryl-CoA(4-) <=> S-(2-Methylpropanoyl)-dihydrolipoamide + CoA in the cytoplasm. 2-methylpropanoyl-coa[c]:enzyme N6-(dihydrolipoyl)lysine (EC 2.3.1.168), encoded by D522_RS05460 or D522_RS11360.
- 3-methyl-2-oxopentanoate + H+ + Thiamine diphosphate => 2-Methyl-1-hydroxybutyl-TPP + CO2 in the cytoplasm. 3 methyl 2 oxopentanoate decarboxylase (EC 1.2.4.4), encoded by D522_RS05455 and D522_RS05450.
- 4-methyl-2-oxopentanoate + H+ + Thiamine diphosphate => 3-Methyl-1-hydroxybutyl-TPP + CO2 in the cytoplasm. 4-methyl-2-oxopentanoate decarboxylase (EC 1.2.4.4), encoded by D522_RS05455 and D522_RS05450.
- 3-Methyl-1-hydroxybutyl-TPP + lipoamide <=> S-(3-Methylbutanoyl)-dihydrolipoamide + Thiamine diphosphate in the cytoplasm. LPAMMBT (EC 1.2.4.4), encoded by D522_RS05455 and D522_RS05450.
- 2-Oxobutanoate + Hydroxy ethyl Thiamin diphosphate <=> (S)-2-Aceto-2-hydroxybutanoate + Thiamine diphosphate in the cytoplasm. (S)-2-Aceto-2-hydroxybutanoate pyruvate-lyase (carboxylating) (EC 2.2.1.6), encoded by 1247747.5.3432_7.peg or 1247747.5.3433_6.peg.
- (S)-2-Aceto-2-hydroxybutanoate <=> (R)-3-Hydroxy-3-methyl-2-oxopentanoate in the cytoplasm. (S)-2-Aceto-2-hydroxybutanoate isomerase (EC 1.1.1.86, 5.4.99.3), encoded by WP_003878743.1 or D522_RS16080 or WP_003878743.1 or D522_RS16080.
- (R)-2,3-Dihydroxy-3-methylpentanoate + NADP+ <=> (R)-3-Hydroxy-3-methyl-2-oxopentanoate + H+ + NADPH in the cytoplasm. (R)-2,3-Dihydroxy-3-methylpentanoate:NADP+ oxidoreductase (EC 1.1.1.86), encoded by WP_003878743.1 or D522_RS16080 or WP_003878743.1 or D522_RS16080.
- (S)-2-Aceto-2-hydroxybutanoate + H+ + NADPH <=> (R)-2,3-Dihydroxy-3-methylpentanoate + NADP+ in the cytoplasm. ketol-acid reductoisomerase (2-Acetolactate) (EC 1.1.1.86), encoded by 1247747.5.3431.peg.
- (R)-2,3-Dihydroxy-3-methylpentanoate => 3-methyl-2-oxopentanoate + H2O in the cytoplasm. Dihydroxy-acid dehydratase (2,3-dihydroxy-3-methylpentanoate) (EC 4.2.1.9), encoded by 1247747.5.4099.peg.
- 2-Oxoglutarate + L-isoleucine <=> 3-methyl-2-oxopentanoate + L-glutamate in the cytoplasm. Isoleucine Transaminase (EC 2.6.1.42), encoded by 1247747.5.2438_18.peg.
- 3-methyl-2-oxopentanoate + L-valine <=> 3-methyl-2-oxobutanoate + L-isoleucine in the cytoplasm. Valine:(S)-3-methyl-2-oxopentanoate aminotransferase, encoded by WP_003878971.1.
- 3-Carboxy-3-hydroxy-4-methylpentanoate + CoA + H+ <=> 3-methyl-2-oxobutanoate + Acetyl-CoA + H2O in the cytoplasm. 3-methyl-2-oxobutanoate synthase (EC 2.3.3.13, 4.1.3.12), encoded by 1247747.5.388.peg or 1247747.5.389.peg.
- 2-Oxoglutarate + L-valine <=> 3-methyl-2-oxobutanoate + L-glutamate in the cytoplasm. Valine Transaminase (EC 2.6.1.42, 2.6.1.6), encoded by 1247747.5.2438_18.peg.
- Pyruvate + L-valine <=> 3-methyl-2-oxobutanoate + L-alanine in the cytoplasm. Valine-pyruvate aminotransferase, reversible (EC 2.6.1.66), encoded by 1247747.5.591.peg.
- 2-Oxoglutarate + L-leucine <=> 4-methyl-2-oxopentanoate + L-glutamate in the cytoplasm. Leucine Transaminase (EC 2.6.1.42, 2.6.1.6, 2.6.1.67), encoded by 1247747.5.2438_18.peg.
- H+ + Pyruvate + Thiamine diphosphate => CO2 + Hydroxy ethyl Thiamin diphosphate in the cytoplasm. pyruvatethiamin diphosphate acetaldehydetransferase (EC 2.2.1.6), encoded by D522_RS04445 or WP_003877322.1 or ((D522_RS16090 or WP_003878745.1) and (WP_003878744.1 or D522_RS16085)) or D522_RS11570 or WP_010949392.1 or WP_003879128.1 or WP_003879126.1 or WP_003875044.1 or WP_003873469.1 or D522_RS04445 or WP_003877322.1.
- (S)-2-Acetolactate + Thiamine diphosphate <=> Hydroxy ethyl Thiamin diphosphate + Pyruvate in the cytoplasm. 2-Acetolactate pyruvate-lyase (carboxylating) (EC 2.2.1.6), encoded by 1247747.5.3432_7.peg or 1247747.5.3433_6.peg.
- H+ + 2 Pyruvate => (S)-2-Acetolactate + CO2 in the cytoplasm. acetolactate synthase (EC 2.2.1.6), encoded by WP_003875044.1 or WP_003873469.1 or WP_003879126.1 or WP_003879128.1 or WP_010949392.1.
- (S)-2-Acetolactate <=> 2-Oxo-3-hydroxyisovalerate in the cytoplasm. (S)-2-Acetolactate isomerase (EC 5.4.99.3, 1.1.1.86), encoded by 1247747.5.3431.peg.
- (R)-2,3-Dihydroxy-3-methylbutanoate + NADP+ <=> 2-Oxo-3-hydroxyisovalerate + H+ + NADPH in the cytoplasm. ketol-acid reductoisomerase (2,3-dihydroxy-3-methylbutanoate) (EC 1.1.1.86), encoded by 1247747.5.3431.peg.
- (R)-2,3-Dihydroxy-3-methylbutanoate + NADP+ <=> (S)-2-Acetolactate + H+ + NADPH in the cytoplasm. ketol-acid reductoisomerase (2,3-dihydroxy-3-methylbutanoate) (EC 1.1.1.86), encoded by 1247747.5.3431.peg.
- S-Acetyldihydrolipoamide + Thiamine diphosphate => Hydroxy ethyl Thiamin diphosphate + lipoamide in the cytoplasm. Lipoamide synthase (EC 1.2.4.1), encoded by D522_RS11570.
- 2-methylbutanoyl-CoA(4-) + FAD <=> 2-methylcrotonoyl-CoA(4-) + FADH2 in the cytoplasm. (S)-2-methylbutanoyl-coa[c]:acceptor 2,3-oxidoreductase (EC 1.3.8.1, 1.3.8.7, 1.3.99.12), encoded by D522_RS16890.
- (S)-3-Hydroxyisobutyryl-CoA + H2O => 3-hydroxy-2-methylpropanoate + CoA + H+ in the cytoplasm. 3-hydroxyisobutyryl-CoA hydrolase (EC 3.1.2.4), encoded by D522_RS06515 or WP_010949065.1 or WP_010949065.1 or D522_RS06515.
- 3-hydroxy-2-methylpropanoate + NAD+ => 2-methyl-3-oxopropanoate + H+ + NADH in the cytoplasm. 3 hydroxyisobutyrate dehydrogenase (EC 1.1.1.31), encoded by D522_RS03240 or WP_003873464.1 or D522_RS22055 or D522_RS10120 or D522_RS20745 or D522_RS03240 or D522_RS22055 or WP_003873464.1.
- 2-methyl-3-oxopropanoate + CoA + NAD+ => CO2 + NADH + Propanoyl-CoA in the cytoplasm. methylmalonate-semialdehyde dehydrogenase (EC 1.2.1.27), encoded by D522_RS22065.
- 2 2-methylbutanoyl-CoA(4-) + O2 => 2 2-methylcrotonoyl-CoA(4-) + 2 H2O in the cytoplasm. (S)-2-methylbutanoyl-CoA:oxygen 2,3-oxidoreductase (EC 1.3.8.1), encoded by D522_RS04580 or D522_RS18750 or D522_RS03870 or D522_RS02745 or D522_RS16885 or D522_RS15320 or D522_RS19630 or D522_RS19295 or D522_RS05935 or D522_RS01520 or D522_RS03830 or D522_RS05180 or D522_RS14020 or D522_RS04935 or D522_RS17980 or D522_RS04955 or D522_RS05240 or D522_RS20310 or WP_003879144.1 or D522_RS16525 or D522_RS18905 or D522_RS14025 or D522_RS02740 or D522_RS02750 or D522_RS10345 or D522_RS22520 or WP_003874836.1 or D522_RS10110.
- FAD + Isovaleryl-CoA <=> 3-methylbut-2-enoyl-CoA(4-) + FADH2 in the cytoplasm. 3-Methylbutanoyl-CoA:(acceptor) 2,3-oxidoreductase (EC 1.3.8.4), encoded by D522_RS05435 or D522_RS05240 or D522_RS16925 or D522_RS09305 or D522_RS05950 or D522_RS02875 or D522_RS03730 or D522_RS18010 or D522_RS03705.
- 3-methylbut-2-enoyl-CoA(4-) + ATP + Bicarbonate <=> trans-3-methylglutaconyl-CoA(5-) + ADP + H+ + phosphate in the cytoplasm. Methylcrotonyl-CoA carboxylase (EC 6.4.1.4), encoded by D522_RS05940 or D522_RS05430 or ((D522_RS18015 or D522_RS05425) and unknown gene).
- Hydroxymethylglutaryl-CoA <=> trans-3-methylglutaconyl-CoA(5-) + H2O in the cytoplasm. (S)-3-Hydroxy-3-methylglutaryl-CoA hydro-lyase (EC 4.2.1.18), encoded by D522_RS05930 or D522_RS05930.
- 2 isobutyryl-CoA(4-) + O2 => 2 2-Methylprop-2-enoyl-CoA + 2 H2O in the cytoplasm. acyl-CoA dehydrogenase (Isobutiryl-CoA) (EC 1.3.8.1), encoded by D522_RS01520 or D522_RS14020 or D522_RS05180 or D522_RS03830 or D522_RS04935 or D522_RS04955 or D522_RS17980 or D522_RS18905 or D522_RS05240 or WP_003879144.1 or D522_RS20310 or D522_RS16525 or D522_RS02750 or D522_RS14025 or D522_RS02740 or D522_RS22520 or WP_003874836.1 or D522_RS10345 or D522_RS10110.
- FAD + isobutyryl-CoA(4-) <=> 2-Methylprop-2-enoyl-CoA + FADH2 in the cytoplasm. 2-Methylpropanoyl-coa[c]:(acceptor) 2,3-oxidoreductase (EC 1.3.8.1, 1.3.8.7, 1.3.99.12), encoded by D522_RS16890.
- L-leucine <=> (3R)-beta-Leucine in the cytoplasm. (2S)-alpha-Leucine 2,3-aminomutase, encoded by D522_RS17575.
- (R)-2,3-Dihydroxy-3-methylbutanoate => 3-methyl-2-oxobutanoate + H2O in the cytoplasm. dihydroxy-acid dehydratase (2,3-dihydroxy-3-methylbutanoate) (EC 4.2.1.9), encoded by 1247747.5.4099.peg.
- D-erythro-3-Methylmalate + NAD+ => 2-Oxobutanoate + CO2 + NADH in the cytoplasm. (2R,3S)-3-methylmalate:NAD+ oxidoreductase, encoded by 1247747.5.3427.peg.
- 3-Carboxy-2-hydroxy-4-methylpentanoate + NAD+ <=> 3-Carboxy-4-methyl-2-oxopentanoate + H+ + NADH in the cytoplasm. 3-isopropylmalate dehydrogenase (EC 1.1.1.85), encoded by 1247747.5.3427.peg.
- 3-Carboxy-4-methyl-2-oxopentanoate + H+ => 4-methyl-2-oxopentanoate + CO2 in the cytoplasm. 2-Oxo-4-methyl-3-carboxypentanoate decarboxylation (EC 1.1.1.85), no gene assigned.
- 3-Carboxy-2-hydroxy-4-methylpentanoate <=> 2-Isopropylmaleate + H2O in the cytoplasm. 3-isopropylmalate dehydratase (EC 4.2.1.33), encoded by 1247747.5.2809_15.peg or 1247747.5.3420_16.peg or 1247747.5.3421_15.peg.
- 2-Isopropylmaleate + H2O <=> 3-Carboxy-3-hydroxy-4-methylpentanoate in the cytoplasm. 2-isopropylmalate hydratase (EC 4.2.1.33), encoded by 1247747.5.2809_15.peg or 1247747.5.3420_16.peg or 1247747.5.3421_15.peg.
- 2-methylacetoacetyl-CoA(4-) + CoA => Acetyl-CoA + Propanoyl-CoA in the cytoplasm. 2-Methylacetyl-CoA thiolase (EC 2.3.1.16), encoded by D522_RS04475 or D522_RS11910 or D522_RS03875 or D522_RS04800 or D522_RS17695 or D522_RS03925 or D522_RS13980 or D522_RS03680 or D522_RS19510 or D522_RS10115 or D522_RS04945 or D522_RS15325 or D522_RS02775.
- L-erythro-3-Methylmalyl-CoA <=> H2O + H+ + Mesaconyl-CoA in the cytoplasm. (2R,3S)-2-methylmalyl-CoA hydro-lyase (2-methylfumaryl-CoA-forming), encoded by D522_RS13975 or D522_RS08970 or D522_RS01435 or D522_RS21670 or D522_RS05030 or WP_003873579.1 or WP_003875706.1 or WP_003875262.1 or WP_003873547.1 or D522_RS20680 or WP_003874231.1 or D522_RS03095 or D522_RS07425 or D522_RS18445 or WP_042632829.1 or D522_RS04995 or D522_RS03665 or D522_RS09505 or D522_RS04985 or D522_RS21480 or WP_003875736.1 or D522_RS20555 or D522_RS05465 or WP_003877383.1 or WP_003876362.1 or D522_RS00960 or WP_042632632.1 or WP_003873055.1 or D522_RS13945 or D522_RS15365 or WP_003877431.1 or WP_003877382.1 or WP_003876089.1 or WP_003877495.1 or WP_003877317.1 or WP_003872885.1 or WP_003877130.1 or WP_003873760.1 or WP_003878509.1 or WP_003872607.1 or D522_RS02970 or WP_011724236.1 or D522_RS16355 or D522_RS16520 or WP_003873163.1 or WP_003873545.1 or D522_RS05005 or WP_003878669.1 or WP_003875428.1 or WP_003872704.1 or D522_RS04730 or D522_RS09940 or D522_RS08945 or WP_003877873.1 or D522_RS14825 or D522_RS21660 or WP_003879111.1.
- CoA + 3-oxopropanoate + NAD+ => Acetyl-CoA + CO2 + NADH in the cytoplasm. methylmalonate-semialdehyde dehydrogenase (malonic semialdehyde) (EC 1.2.1.27), encoded by D522_RS22065.
- Acetoacetate + Succinyl-CoA => Acetoacetyl-CoA + Succinate in the cytoplasm. 3-oxoacid CoA-transferase (Succinyl-CoA: acetoacetate) (EC 2.8.3.5), encoded by D522_RS20230.
- H+ + L-valine <=> CO2 + Isobutylamine in the cytoplasm. L-Valine carboxy-lyase, encoded by D522_RS12485.

Genes: WP_003878743.1, D522_RS16080, D522_RS11360, D522_RS05460, D522_RS16890, D522_RS06515, WP_010949065.1, D522_RS05455, D522_RS05450, 1247747.5.388.peg, 1247747.5.389.peg, 1247747.5.3432_7.peg, 1247747.5.3433_6.peg, WP_003875044.1, WP_003873469.1, WP_003879126.1, WP_003879128.1, WP_010949392.1, D522_RS04445, WP_003877322.1, D522_RS16090, WP_003878745.1, WP_003878744.1, D522_RS16085, D522_RS11570, D522_RS04580, D522_RS18750, D522_RS03870, D522_RS02745, D522_RS16885, D522_RS15320, D522_RS19630, D522_RS19295, D522_RS05935, D522_RS01520, D522_RS03830, D522_RS05180, D522_RS14020, D522_RS04935, D522_RS17980, D522_RS04955, D522_RS05240, D522_RS20310, WP_003879144.1, D522_RS16525, D522_RS18905, D522_RS14025, D522_RS02740, D522_RS02750, D522_RS10345, D522_RS22520, WP_003874836.1, D522_RS10110, D522_RS05435, D522_RS16925, D522_RS09305, D522_RS05950, D522_RS02875, D522_RS03730, D522_RS18010, D522_RS03705, 1247747.5.3431.peg, D522_RS17575, 1247747.5.4099.peg, D522_RS03240, WP_003873464.1, D522_RS22055, D522_RS10120, D522_RS20745, 1247747.5.2438_18.peg, 1247747.5.3427.peg, 1247747.5.2809_15.peg, 1247747.5.3420_16.peg, 1247747.5.3421_15.peg, D522_RS04475, D522_RS11910, D522_RS03875, D522_RS04800, D522_RS17695, D522_RS03925, D522_RS13980, D522_RS03680, D522_RS19510, D522_RS10115, D522_RS04945, D522_RS15325, D522_RS02775, D522_RS05940, D522_RS05430, D522_RS18015, D522_RS05425, D522_RS05930, D522_RS13975, D522_RS08970, D522_RS01435, D522_RS21670, D522_RS05030, WP_003873579.1, WP_003875706.1, WP_003875262.1, WP_003873547.1, D522_RS20680, WP_003874231.1, D522_RS03095, D522_RS07425, D522_RS18445, WP_042632829.1, D522_RS04995, D522_RS03665, D522_RS09505, D522_RS04985, D522_RS21480, WP_003875736.1, D522_RS20555, D522_RS05465, WP_003877383.1, WP_003876362.1, D522_RS00960, WP_042632632.1, WP_003873055.1, D522_RS13945, D522_RS15365, WP_003877431.1, WP_003877382.1, WP_003876089.1, WP_003877495.1, WP_003877317.1, WP_003872885.1, WP_003877130.1, WP_003873760.1, WP_003878509.1, WP_003872607.1, D522_RS02970, WP_011724236.1, D522_RS16355, D522_RS16520, WP_003873163.1, WP_003873545.1, D522_RS05005, WP_003878669.1, WP_003875428.1, WP_003872704.1, D522_RS04730, D522_RS09940, D522_RS08945, WP_003877873.1, D522_RS14825, D522_RS21660, WP_003879111.1, D522_RS22065, D522_RS20230, WP_003878971.1, D522_RS12485, 1247747.5.591.peg

Subsystem: Valine, leucine, and isoleucine metabolism